Generated from BioCyc Pathway/Genome Database (bernardnguyen/RetSynth): germacrene biosynthesis
Organism: an organism or community that the file does not name
4 reactions and 10 genes.

1. (+)-germacrene D synthase, EC 4.2.3.77
   (2E,6E)-farnesyl diphosphate -> (+)-germacrene D + diphosphate  (CCO-CYTOSOL)
   Genes: () or (G-10349) or (G-10327)

2. (2E,6E)-farnesyl-diphosphate diphosphate-lyase (germacrene-C-forming), EC 4.2.3.60
   (2E,6E)-farnesyl diphosphate -> germacrene C + diphosphate  (CCO-CYTOSOL)
   Genes: (G-10350) or (AG4)

3. (2E,6E)-Farnesyl-diphosphate diphosphate-lyase, EC 4.2.3.71
   (2E,6E)-farnesyl diphosphate -> (E,E)-germacrene B + diphosphate  (CCO-CYTOSOL)
   Genes: (G-11330) or (G-10351) or (AG4)

4. 2-trans,6-trans-farnesyl-diphosphate diphosphate-lyase, EC 4.2.3.75
   (2E,6E)-farnesyl diphosphate -> (-)-germacrene D + diphosphate  (CCO-CYTOSOL)
   Genes: (G-15234) or (G-11322) or (G-11321) or (G-10348) or (AG4)